978_or_mb1_mdr_rdr_dp_mb2_lib_bz_fix (JorgeAEP/JorgeEspejel_MasterThesis): Fatty acid synthesis
Organism: an organism or community that the file does not name
9 reactions and 3 genes.
The model file names no subsystems; reactions are grouped by the subsystem or pathway that their identifiers have in BiGG, VMH, KEGG or MetaCyc, so a group may be only a fragment of its pathway.

reaction | equation | compartment | EC | gene rule | PMID
KAS1: B-ketoacyl synthetase (Iso-C14:0) | 14 H+ + Isobutyryl-CoA + 5 Malonyl CoA + 10 NADPH => 5 CO2 + 6 CoA + Fatty acid (Iso-C14:0) + 4 H2O + 10 NADP+ | cytosol | 2.3.1.41 | (JMOCGI_00759 and JMOCGI_01361) or (JMOCGI_00050 and JMOCGI_00759 and JMOCGI_01361) | -
KAS11: B-ketoacyl synthetase (Iso-C17:0) | 17 H+ + Isovaleryl-CoA + 6 Malonyl CoA + 12 NADPH => 6 CO2 + 7 CoA + Fatty acid (Iso-C17:0) + 5 H2O + 12 NADP+ | cytosol | 2.3.1.41 | (JMOCGI_00759 and JMOCGI_01361) or (JMOCGI_00050 and JMOCGI_00759 and JMOCGI_01361) | -
KAS12: B-ketoacyl synthetase (Anteiso-C17:0) | 2-Methylbutanoyl-CoA + 17 H+ + 6 Malonyl CoA + 12 NADPH => 6 CO2 + 7 CoA + Fatty acid (Anteiso-C17:0) + 5 H2O + 12 NADP+ | cytosol | 2.3.1.41 | JMOCGI_00759 and JMOCGI_01361 | -
KAS13: B-ketoacyl synthetase (octadecanoate) | Acetyl-CoA + 23 H+ + 8 Malonyl CoA + 16 NADPH => 8 CO2 + 9 CoA + 7 H2O + 16 NADP+ + Octadecanoate (n-C18:0) | cytosol | 2.3.1.41 | (JMOCGI_00759 and JMOCGI_01361) or (JMOCGI_00050 and JMOCGI_00759 and JMOCGI_01361) | -
KAS17: B-ketoacyl synthetase (n-C18:1) | Acetyl-CoA + 22 H+ + 8 Malonyl CoA + 15 NADPH => 8 CO2 + 9 CoA + 7 H2O + 15 NADP+ + Octadecenoate (n-C18:1) | cytosol | - | (JMOCGI_00759 and JMOCGI_01361) or (JMOCGI_00050 and JMOCGI_00759 and JMOCGI_01361) | -
KAS3: B-ketoacyl synthetase (Iso-C15:0) | 14 H+ + Isovaleryl-CoA + 5 Malonyl CoA + 10 NADPH => 5 CO2 + 6 CoA + Fatty acid (Iso-C15:0) + 4 H2O + 10 NADP+ | cytosol | 2.3.1.41 | (JMOCGI_00759 and JMOCGI_01361) or (JMOCGI_00050 and JMOCGI_00759 and JMOCGI_01361) | -
KAS4: B-ketoacyl synthetase (Anteiso-C15:0) | 2-Methylbutanoyl-CoA + 14 H+ + 5 Malonyl CoA + 10 NADPH => 5 CO2 + 6 CoA + Fatty acid (Anteiso-C15:0) + 4 H2O + 10 NADP+ | cytosol | 2.3.1.41 | (JMOCGI_00759 and JMOCGI_01361) or (JMOCGI_00050 and JMOCGI_00759 and JMOCGI_01361) | -
KAS6: B-ketoacyl synthetase (Iso-C16:0) | 17 H+ + Isobutyryl-CoA + 6 Malonyl CoA + 12 NADPH => 6 CO2 + 7 CoA + Fatty acid (iso-C16:0) + 5 H2O + 12 NADP+ | cytosol | 2.3.1.41 | (JMOCGI_00759 and JMOCGI_01361) or (JMOCGI_00050 and JMOCGI_00759 and JMOCGI_01361) | -
KAS7: B-ketoacyl synthetase (n-C16:1) | Acetyl-CoA + 19 H+ + 7 Malonyl CoA + 13 NADPH => 7 CO2 + 8 CoA + 6 H2O + Hexadecenoate (n-C16:1) + 13 NADP+ | cytosol | - | (JMOCGI_00759 and JMOCGI_01361) or (JMOCGI_00050 and JMOCGI_00759 and JMOCGI_01361) | -